Cardiolipin Biosynthesis CL(i-13:0/i-21:0/i-21:0/i-24:0) (SMP0060129, PW061077)

Organism: Homo sapiens
Category: Disease

Description:
Cardiolipin (CL) is an important component of the inner mitochondrial membrane where it constitutes about 20% of the total lipid composition. It is essential for the optimal function of numerous enzymes that are involved in mitochondrial energy metabolism. (Wikipedia) Cardiolipin biosynthesis occurs mainly in the mitochondria, but there also exists an alternative synthesis route for CDP-diacylglycerol that takes place in the endoplasmic reticulum. This second route may supplement this pathway. All membrane-localized enzymes are coloured dark green in the image. First, dihydroxyacetone phosphate (or glycerone phosphate) from glycolysis is used by the cytosolic enzyme glycerol-3-phosphate dehydrogenase [NAD(+)] to synthesize sn-glycerol 3-phosphate. Second, the mitochondrial outer membrane enzyme glycerol-3-phosphate acyltransferase esterifies an acyl-group to the sn-1 position of sn-glycerol 3-phosphate to form 1-acyl-sn-glycerol 3-phosphate (lysophosphatidic acid or LPA). Third, the enzyme 1-acyl-sn-glycerol-3-phosphate acyltransferase converts LPA into phosphatidic acid (PA or 1,2-diacyl-sn-glycerol 3-phosphate) by esterifying an acyl-group to the sn-2 position of the glycerol backbone. PA is then transferred to the inner mitochondrial membrane to continue cardiolipin synthesis. Fourth, magnesium-dependent phosphatidate cytidylyltransferase catalyzes the conversion of PA into CDP-diacylglycerol. Fifth, CDP-diacylglycerol--glycerol-3-phosphate 3-phosphatidyltransferase synthesizes phosphatidylglycerophosphate (PGP). Sixth, phosphatidylglycerophosphatase and protein-tyrosine phosphatase dephosphorylates PGP to form phosphatidylglycerol (PG). Last, cardiolipin synthase catalyzes the synthesis of cardiolipin by transferring a phosphatidyl group from a second CDP-diacylglycerol to PG. It requires a divalent metal cation cofactor. Newly synthesized cardiolipins undergo remodeling, a process carried out by the enzyme tafazzin. A mutated tafazzin gene disrupts this post-synthetic remodeling and causes Barth syndrome (BTHS), an X-linked human disease (PMID: 16973164). BTHS patients seem to lack acyl specificity and consequently, many potential cardiolipin species can exist (PMID: 16226238).

Steps:
1. NADH + Dihydroxyacetone phosphate + Hydrogen Ion => NAD + Glycerol 3-phosphate; enzyme: Glycerol-3-phosphate dehydrogenase [NAD(+)], cytoplasmic (GPD1)
2. Isotridecanoyl-CoA + Glycerol 3-phosphate => Coenzyme A + LPA(i-13:0/0:0); enzyme: Glycerol-3-phosphate acyltransferase 1, mitochondrial (GPAM)
3. LPA(i-13:0/0:0) + Isoheneicosanoyl-CoA => Coenzyme A + PA(i-13:0/i-21:0); enzyme: 1-acyl-sn-glycerol-3-phosphate acyltransferase epsilon (AGPAT5)
4. Cytidine triphosphate + PA(i-13:0/i-21:0) => CDP-DG(i-13:0/i-21:0) + Pyrophosphate; enzyme: Phosphatidate cytidylyltransferase 2 (CDS2); EC 2.7.7.41
5. CDP-DG(i-13:0/i-21:0) + Glycerol 3-phosphate => Cytidine monophosphate + PGP(i-13:0/i-21:0); enzyme: CDP-diacylglycerol--glycerol-3-phosphate 3-phosphatidyltransferase, mitochondrial (PGS1); EC 2.7.8.5
6. PGP(i-13:0/i-21:0) + Water => PG(i-13:0/i-21:0) + Phosphate; enzyme: Phosphatidylglycerophosphatase and protein-tyrosine phosphatase 1 (PTPMT1)
7. CDP-DG(i-21:0/i-24:0) + PG(i-13:0/i-21:0) => CL(i-13:0/i-21:0/i-21:0/i-24:0) + Cytidine monophosphate; enzyme: Cardiolipin synthase (CRLS1)

Linked pathways:
Glycolysis via Dihydroxyacetone phosphate

Proteins:
Phosphatidate cytidylyltransferase 2 (CDS2, O95674); Cardiolipin synthase (CRLS1, Q9UJA2); CDP-diacylglycerol--glycerol-3-phosphate 3-phosphatidyltransferase, mitochondrial (PGS1, Q32NB8); Glycerol-3-phosphate acyltransferase 1, mitochondrial (GPAM, Q9HCL2); Glycerol-3-phosphate dehydrogenase [NAD(+)], cytoplasmic (GPD1, P21695); Phosphatidylglycerophosphatase and protein-tyrosine phosphatase 1 (PTPMT1, Q8WUK0); 1-acyl-sn-glycerol-3-phosphate acyltransferase epsilon (AGPAT5, Q9NUQ2)

Metabolites:
CDP-DG(i-13:0/i-21:0); CDP-DG(i-21:0/i-24:0); CL(i-13:0/i-21:0/i-21:0/i-24:0); Coenzyme A; Cytidine monophosphate; Cytidine triphosphate; Dihydroxyacetone phosphate; Glycerol 3-phosphate; Hydrogen Ion; Isoheneicosanoyl-CoA; Isotridecanoyl-CoA; LPA(i-13:0/0:0); NAD; NADH; PA(i-13:0/i-21:0); PG(i-13:0/i-21:0); PGP(i-13:0/i-21:0); Phosphate; Pyrophosphate; Water

References:
PMID 16678169, PMID 21173190, PMID 22409430, PMID 18238778, PMID 16460752, PMID 24549054, PMID 7772607, PMID 14702039, PMID 17974005